GCM_P1_P3 (itsamit/GCM): Pentose phosphate pathway
Organism: an organism or community that the file does not name
21 reactions and 25 genes.
The model file names no subsystems; reactions are grouped by the subsystem or pathway that their identifiers have in BiGG, VMH, KEGG or MetaCyc, so a group may be only a fragment of its pathway.

1. 2 deoxy D ribose 5 phosphate acetaldehyde lyase D glyceraldehyde 3 phosphate forming (rxn00784_c0ml), EC 4.1.2.4
   deoxyribose-5-phosphate <=> Acetaldehyde + Glyceraldehyde3-phosphate  (c0ml)
   Genes: fig|6666666.1000594.peg.317

2. sedoheptulose 7 phosphate D glyceraldehyde 3 phosphate glyceronetransferase (rxn01333_c0ml), EC 2.2.1.2
   Glyceraldehyde3-phosphate + Sedoheptulose7-phosphate <=> D-fructose-6-phosphate + D-Erythrose4-phosphate  (c0ml)
   Genes: fig|6666666.1000594.peg.2145

3. Sedoheptulose 7 phosphate D glyceraldehyde 3 phosphate glycolaldehyde transferase (rxn01200_c0ml), EC 2.2.1.1
   Glyceraldehyde3-phosphate + Sedoheptulose7-phosphate <=> ribose-5-phosphate + D-Xylulose5-phosphate  (c0ml)
   Genes: fig|6666666.1000594.peg.2144 or fig|6666666.1000594.peg.99

4. ATP D ribose 5 phosphate diphosphotransferase (rxn00770_c0ml), EC 2.7.6.1
   ATP + ribose-5-phosphate <=> AMP + H+ + PRPP  (c0ml)
   Genes: fig|6666666.1000594.peg.329

5. D-Ribulose-5-phosphate 3-epimerase (rxn01116_c0ml), EC 5.1.3.1
   D-Ribulose5-phosphate <=> D-Xylulose5-phosphate  (c0ml)
   Genes: fig|6666666.1000594.peg.2218

6. 6-Phospho-D-gluconate:NADP+ 2-oxidoreductase (decarboxylating) (rxn01115_c0ml), EC 1.1.1.351, 1.1.1.44
   NADP + 6-Phospho-D-gluconate => NADPH + CO2 + D-Ribulose5-phosphate  (c0ml)
   Genes: fig|6666666.1000594.peg.2352

7. D ribose 5 phosphate aldose ketose isomerase (rxn00777_c0ml), EC 5.3.1.6
   D-Ribulose5-phosphate => ribose-5-phosphate  (c0ml)
   Genes: unknown gene

8. beta-D-Glucose-6-phosphate:NADP+ 1-oxoreductase (rxn01975_c0ml), EC 1.1.1.49
   NADP + beta-D-Glucose <=> 6-phospho-D-glucono-1-5-lactone + NADPH + H+  (c0ml)
   Genes: fig|6666666.1000594.peg.2147 or fig|6666666.1000594.peg.1484

9. 2 dehydro 3 deoxy D gluconate 6 phosphate D glyceraldehyde 3 phosphate lyase (rxn03884_c0csp), EC 4.1.2.-, 4.1.2.14
   2-Keto-3-deoxy-6-phosphogluconate <=> Pyruvate + Glyceraldehyde3-phosphate  (c0csp)
   Genes: fig|6666666.1000126.peg.2304 and fig|6666666.1000126.peg.2304

10. sedoheptulose 7 phosphate D glyceraldehyde 3 phosphate glyceronetransferase (rxn01333_c0csp), EC 2.2.1.2
   Glyceraldehyde3-phosphate + Sedoheptulose7-phosphate <=> D-fructose-6-phosphate + D-Erythrose4-phosphate  (c0csp)
   Genes: fig|6666666.1000126.peg.1007

11. 2 deoxy D ribose 5 phosphate acetaldehyde lyase D glyceraldehyde 3 phosphate forming (rxn00784_c0csp), EC 4.1.2.4
   deoxyribose-5-phosphate <=> Acetaldehyde + Glyceraldehyde3-phosphate  (c0csp)
   Genes: fig|6666666.1000126.peg.108

12. Sedoheptulose 7 phosphate D glyceraldehyde 3 phosphate glycolaldehyde transferase (rxn01200_c0csp), EC 2.2.1.1
   Glyceraldehyde3-phosphate + Sedoheptulose7-phosphate <=> ribose-5-phosphate + D-Xylulose5-phosphate  (c0csp)
   Genes: fig|6666666.1000126.peg.1006 or fig|6666666.1000126.peg.319

13. ATP:D-ribose 5-phosphotransferase (rxn00772_c0csp), EC 2.7.1.15
   D-Ribose + ATP <=> ADP + H+ + ribose-5-phosphate  (c0csp)
   Genes: fig|6666666.1000126.peg.3098

14. ATP D ribose 5 phosphate diphosphotransferase (rxn00770_c0csp), EC 2.7.6.1
   ATP + ribose-5-phosphate <=> AMP + H+ + PRPP  (c0csp)
   Genes: fig|6666666.1000126.peg.3545

15. D-Ribulose-5-phosphate 3-epimerase (rxn01116_c0csp), EC 5.1.3.1
   D-Ribulose5-phosphate <=> D-Xylulose5-phosphate  (c0csp)
   Genes: fig|6666666.1000126.peg.919 or fig|6666666.1000126.peg.3421

16. D Xylulose 5 phosphate D glyceraldehyde 3 phosphate lyase adding phosphate acetyl phosphate forming (rxn01187_c0csp), EC 4.1.2.22, 4.1.2.9
   Phosphate + D-Xylulose5-phosphate => H2O + Glyceraldehyde3-phosphate + Acetylphosphate  (c0csp)
   Genes: fig|6666666.1000126.peg.1849

17. Deoxyribokinase (rxn01987_c0csp), EC 2.7.1.15
   ADP + H+ + deoxyribose-5-phosphate <=> Thyminose + ATP  (c0csp)
   Genes: fig|6666666.1000126.peg.3098

18. ATP:D-Gluconate 6-phosphotransferase (rxn01275_c0csp), EC 2.7.1.12
   GLCN + ATP <=> ADP + H+ + 6-Phospho-D-gluconate  (c0csp)
   Genes: fig|6666666.1000126.peg.2309 or fig|6666666.1000126.peg.2309

19. 6-Phospho-D-gluconate:NADP+ 2-oxidoreductase (decarboxylating) (rxn01115_c0csp), EC 1.1.1.351, 1.1.1.44
   NADP + 6-Phospho-D-gluconate => NADPH + CO2 + D-Ribulose5-phosphate  (c0csp)
   Genes: fig|6666666.1000126.peg.1159 or fig|6666666.1000126.peg.2829

20. beta-D-Glucose-6-phosphate:NADP+ 1-oxoreductase (rxn01975_c0csp), EC 1.1.1.49
   NADP + beta-D-Glucose <=> NADPH + H+ + 6-phospho-D-glucono-1-5-lactone  (c0csp)
   Genes: fig|6666666.1000126.peg.1008

21. 6-Phospho-D-glucono-1,5-lactone lactonohydrolase (rxn01476_c0csp), EC 3.1.1.31
   6-phospho-D-glucono-1-5-lactone + H2O => H+ + 6-Phospho-D-gluconate  (c0csp)
   Genes: fig|6666666.1000126.peg.1010 or fig|6666666.1000126.peg.3301

Genes: fig|6666666.1000594.peg.2218, fig|6666666.1000594.peg.2145, fig|6666666.1000594.peg.317, fig|6666666.1000594.peg.329, fig|6666666.1000594.peg.2352, fig|6666666.1000594.peg.2144, fig|6666666.1000594.peg.99, fig|6666666.1000594.peg.2147, fig|6666666.1000594.peg.1484, fig|6666666.1000126.peg.2304, fig|6666666.1000126.peg.3098, fig|6666666.1000126.peg.919, fig|6666666.1000126.peg.3421, fig|6666666.1000126.peg.1010, fig|6666666.1000126.peg.3301, fig|6666666.1000126.peg.1007, fig|6666666.1000126.peg.108, fig|6666666.1000126.peg.3545, fig|6666666.1000126.peg.1159, fig|6666666.1000126.peg.2829, fig|6666666.1000126.peg.1849, fig|6666666.1000126.peg.1006, fig|6666666.1000126.peg.319, fig|6666666.1000126.peg.2309, fig|6666666.1000126.peg.1008